pair2_40-160REF (csiro/PLUM): Triacylglycerol degradation
Organism: Pseudomonas aeruginosa PAO1
3 reactions.
The model file names no subsystems; reactions are grouped by the subsystem or pathway that their identifiers have in BiGG, VMH, KEGG or MetaCyc, so a group may be only a fragment of its pathway.

1. Diacylglycerol acylhydrolase (14:0/18:3(6Z,9Z,12Z))
   1,2-Diacyl-sn-glycerol(14:0/18:3(6Z,9Z,12Z)) + H2O → Gamma-linolenic acid + 1-acylglycerol (14:0) + H+  (cytosol)

2. Diacylglycerol acylhydrolase (14:0/20:5(5Z,8Z,11Z,14Z,17Z))
   1,2-Diacyl-sn-glycerol(14:0/20:5(5Z,8Z,11Z,14Z,17Z)) + H2O → Timnodonic acid C20:5, n-3 + H+ + 1-acylglycerol (14:0)  (cytosol)

3. Diacylglycerol acylhydrolase (22:6(4Z,7Z,10Z,13Z,16Z,19Z)/16:1(9Z))
   1,2-Diacyl-sn-glycerol(22:6(4Z,7Z,10Z,13Z,16Z,19Z)/16:1(9Z)) + H2O → Hexadecenoate (n-C16:1) + 1-acylglycerol (22:6(4Z,7Z,10Z,13Z,16Z,19Z)) + H+  (cytosol)